Lactobacillus crispatus strain VMC6 (Tjmoutinho/Lactobacillus): Retinol metabolism
Organism: Lactobacillus crispatus
4 reactions and 5 genes.
The model file names no subsystems; reactions are grouped by the subsystem or pathway that their identifiers have in BiGG, VMH, KEGG or MetaCyc, so a group may be only a fragment of its pathway.

- Palmitoyl-CoA + Retinol ⇌ CoA + Retinol palmitate in the cytosol. Palmitoyl-CoA:retinol O-acyltransferase (EC 2.3.1.76), encoded by 47770_._30_._peg_._1203.
- Retinol + Acyl-CoA ⇌ CoA + H+ + Retinyl ester in the cytosol. Acyl-CoA:retinol O-acyltransferase (EC 2.3.1.76), encoded by 47770_._30_._peg_._1203.
- NAD + Retinol ⇌ NADH + H+ + Retinal in the cytosol. Retinol:NAD+ oxidoreductase (EC 1.1.1.1, 1.1.1.105), encoded by 47770_._30_._peg_._1150 or 47770_._30_._peg_._1180 or 47770_._30_._peg_._1181 or 47770_._30_._peg_._2362.
- Palmitoyl-CoA + 11-cis-Retinol ⇌ CoA + 11-cis-Retinyl palmitate in the cytosol. Palmitoyl-CoA:retinol O-acyltransferase (EC 2.3.1.76), encoded by 47770_._30_._peg_._1203.